Cardiolipin Biosynthesis CL(i-14:0/15:0/24:0/25:0) (PW317888)

Organism: Mus musculus
Category: Metabolic
Propagated by homology from PW234838

Summary
Cardiolipin (CL) is an important component of the inner mitochondrial membrane where it constitutes about 20% of the total lipid composition. It is essential for the optimal function of numerous enzymes that are involved in mitochondrial energy metabolism (Wikipedia). Cardiolipin biosynthesis occurs mainly in the mitochondria, but there also exists an alternative synthesis route for CDP-diacylglycerol that takes place in the endoplasmic reticulum. This second route may supplement this pathway. All membrane-localized enzymes are coloured dark green in the image. First, dihydroxyacetone phosphate (or glycerone phosphate) from glycolysis is used by the cytosolic enzyme glycerol-3-phosphate dehydrogenase [NAD(+)] to synthesize sn-glycerol 3-phosphate. Second, the mitochondrial outer membrane enzyme glycerol-3-phosphate acyltransferase esterifies an acyl-group to the sn-1 position of sn-glycerol 3-phosphate to form 1-acyl-sn-glycerol 3-phosphate (lysophosphatidic acid or LPA). Third, the enzyme 1-acyl-sn-glycerol-3-phosphate acyltransferase converts LPA into phosphatidic acid (PA or 1,2-diacyl-sn-glycerol 3-phosphate) by esterifying an acyl-group to the sn-2 position of the glycerol backbone. PA is then transferred to the inner mitochondrial membrane to continue cardiolipin synthesis. Fourth, magnesium-dependent phosphatidate cytidylyltransferase catalyzes the conversion of PA into CDP-diacylglycerol. Fifth, CDP-diacylglycerol--glycerol-3-phosphate 3-phosphatidyltransferase synthesizes phosphatidylglycerophosphate (PGP). Sixth, phosphatidylglycerophosphatase and protein-tyrosine phosphatase dephosphorylates PGP to form phosphatidylglycerol (PG). Last, cardiolipin synthase catalyzes the synthesis of cardiolipin by transferring a phosphatidyl group from a second CDP-diacylglycerol to PG. It requires a divalent metal cation cofactor.

Reactions among these elements
1. Dihydroxyacetone phosphate + NADH => Glycerol 3-phosphate + NAD; enzyme: Glycerol-3-phosphate dehydrogenase [NAD(+)], cytoplasmic (Gpd1)
2. Isotetradecanoyl-CoA + Glycerol 3-phosphate => Coenzyme A + LysoPA(i-14:0/0:0); enzyme: Glycerol-3-phosphate acyltransferase

Proteins
Glycerol-3-phosphate dehydrogenase [NAD(+)], cytoplasmic (Gpd1, P13707); Glycerol-3-phosphate dehydrogenase [NAD(+)], cytoplasmic (Gpd1, Q5DTS5); 1-Acyl-sn-glycerol-3-phosphate acyltransferase epsilon (Agpat5, Q9D1E8); 1-acyl-sn-glycerol-3-phosphate acyltransferase epsilon (Agpat5, Q8CGN6); Phosphatidate cytidylyltransferase 2 (Cds2, Q99L43); Phosphatidate cytidylyltransferase 2 (Cds2, Q6NSU1); CDP-diacylglycerol--glycerol-3-phosphate 3-phosphatidyltransferase, mitochondrial (Pgs1, Q8BHF7); CDP-diacylglycerol--glycerol-3-phosphate 3-phosphatidyltransferase, mitochondrial (Pgs1, Q8R4R7); Phosphatidylglycerophosphatase and protein-tyrosine phosphatase 1 (Ptpmt1, Q66GT5); Phosphatidylglycerophosphatase and protein-tyrosine phosphatase 1 (Ptpmt1, Q9D622); Glycerol-3-phosphate acyltransferase; Cardiolipin synthase

Genes in the diagram
Gpam, Crls1

Metabolites
Coenzyme A; Cytidine monophosphate; Cytidine triphosphate; Dihydroxyacetone phosphate; Glycerol 3-phosphate; Hydrogen Ion; Isotetradecanoyl-CoA; LysoPA(i-14:0/0:0); NAD; NADH; Pentadecanoyl-CoA; PG(16:0/16:0); Phosphate; Pyrophosphate; Water